Vitamin B2 metabolism in Bifidobacterium animalis subsp lactis BLC1
Subsystem of AGORA2 Bifidobacterium animalis subsp lactis BLC1, a genome-scale metabolic model of Bifidobacterium animalis subsp lactis BLC1, version 2.01. It holds 5 reactions and 6 genes.

- 4 Fe2+ + 4 proton + O2 => 4 Fe3+ + 2 Water in the cytosol. Ferroxidase (EC 1.16.3.1), encoded by BLC1_RS00275.
- ATP + GTP => AMP + Guanosine 3-diphosphate 5-triphosphate + proton in the cytosol. GTP diphosphokinase (EC 2.7.6.5), encoded by BLC1_RS05395 or BLC1_RS05550.
- Water + NMN => hydrogenphosphate + N-Ribosylnicotinamide in the cytosol. 5-Nucleotidase (dTMP) (EC 3.1.3.35, 3.1.3.5, 3.1.3.89), encoded by BLC1_RS02310 or WP_004268732.1.
- ATP + Riboflavin => ADP + FMN + proton in the cytosol. Riboflavin Kinase (EC 2.7.1.26), encoded by 1075106.4.422_17_19.peg.
- ATP + FMN + proton => Flavin adenine dinucleotide oxidized + Diphosphate in the cytosol. FMN Adenylyltransferase (EC 2.7.7.2), encoded by 1075106.4.422_17_19.peg.